# Cardiolipin Biosynthesis CL(22:5(4Z,7Z,10Z,13Z,16Z)/16:1(9Z)/22:5(7Z,10Z,13Z,16Z,19Z)/22:5(7Z,10Z,13Z,16Z,19Z)) (SMP0072281, PW073297)

Organism: Mus musculus
Category: Metabolite Pathway / Metabolic
Propagated by homology from SMP0029862

## Summary
Cardiolipin (CL) is an important component of the inner mitochondrial membrane where it constitutes about 20% of the total lipid composition. It is essential for the optimal function of numerous enzymes that are involved in mitochondrial energy metabolism (Wikipedia). Cardiolipin biosynthesis occurs mainly in the mitochondria, but there also exists an alternative synthesis route for CDP-diacylglycerol that takes place in the endoplasmic reticulum. This second route may supplement this pathway. All membrane-localized enzymes are coloured dark green in the image. First, dihydroxyacetone phosphate (or glycerone phosphate) from glycolysis is used by the cytosolic enzyme glycerol-3-phosphate dehydrogenase [NAD(+)] to synthesize sn-glycerol 3-phosphate. Second, the mitochondrial outer membrane enzyme glycerol-3-phosphate acyltransferase esterifies an acyl-group to the sn-1 position of sn-glycerol 3-phosphate to form 1-acyl-sn-glycerol 3-phosphate (lysophosphatidic acid or LPA). Third, the enzyme 1-acyl-sn-glycerol-3-phosphate acyltransferase converts LPA into phosphatidic acid (PA or 1,2-diacyl-sn-glycerol 3-phosphate) by esterifying an acyl-group to the sn-2 position of the glycerol backbone. PA is then transferred to the inner mitochondrial membrane to continue cardiolipin synthesis. Fourth, magnesium-dependent phosphatidate cytidylyltransferase catalyzes the conversion of PA into CDP-diacylglycerol. Fifth, CDP-diacylglycerol--glycerol-3-phosphate 3-phosphatidyltransferase synthesizes phosphatidylglycerophosphate (PGP). Sixth, phosphatidylglycerophosphatase and protein-tyrosine phosphatase dephosphorylates PGP to form phosphatidylglycerol (PG). Last, cardiolipin synthase catalyzes the synthesis of cardiolipin by transferring a phosphatidyl group from a second CDP-diacylglycerol to PG. It requires a divalent metal cation cofactor.

## Proteins
Glycerol-3-phosphate acyltransferase 1, mitochondrial (Gpam, Q61586); Phosphatidylglycerophosphatase and protein-tyrosine phosphatase 1 (Ptpmt1, Q66GT5); CDP-diacylglycerol--glycerol-3-phosphate 3-phosphatidyltransferase, mitochondrial (Pgs1, Q8BHF7); Phosphatidate cytidylyltransferase 2 (Cds2, Q99L43); 1-acyl-sn-glycerol-3-phosphate acyltransferase epsilon (Agpat5, Q9D1E8); Cardiolipin synthase (CMP-forming) (Crls1, Q80ZM8); Glycerol-3-phosphate dehydrogenase [NAD(+)], cytoplasmic (Gpd1, P13707)

## Metabolites
CDP-DG(22:5(4Z,7Z,10Z,13Z,16Z)/16:1(9Z)); CDP-DG(22:5(7Z,10Z,13Z,16Z,19Z)/22:5(7Z,10Z,13Z,16Z,19Z)); CL(22:5(4Z,7Z,10Z,13Z,16Z)/16:1(9Z)/22:5(7Z,10Z,13Z,16Z,19Z)/22:5(7Z,10Z,13Z,16Z,19Z)); Coenzyme A; Cytidine monophosphate; Cytidine triphosphate; Dihydroxyacetone phosphate; Glycerol 3-phosphate; Hydrogen Ion; LPA(22:5(4Z,7Z,10Z,13Z,16Z)/0:0); NAD; NADH; Osbondoyl-CoA; PA(22:5(4Z,7Z,10Z,13Z,16Z)/16:1(9Z)); PG(22:5(4Z,7Z,10Z,13Z,16Z)/16:1(9Z)); PGP(22:5(4Z,7Z,10Z,13Z,16Z)/16:1(9Z)); Palmitoleyl-CoA; Phosphate; Pyrophosphate; Water

## Reactions
1. NADH + Dihydroxyacetone phosphate + Hydrogen Ion => NAD + Glycerol 3-phosphate; catalysed by Glycerol-3-phosphate dehydrogenase [NAD(+)], cytoplasmic (Gpd1)
2. Osbondoyl-CoA + Glycerol 3-phosphate => Coenzyme A + LPA(22:5(4Z,7Z,10Z,13Z,16Z)/0:0); catalysed by Glycerol-3-phosphate acyltransferase 1, mitochondrial (Gpam)
3. LPA(22:5(4Z,7Z,10Z,13Z,16Z)/0:0) + Palmitoleyl-CoA => Coenzyme A + PA(22:5(4Z,7Z,10Z,13Z,16Z)/16:1(9Z)); catalysed by 1-acyl-sn-glycerol-3-phosphate acyltransferase epsilon (Agpat5)
4. Transport: PA(22:5(4Z,7Z,10Z,13Z,16Z)/16:1(9Z)) [Mitochondrial Outer Membrane] => PA(22:5(4Z,7Z,10Z,13Z,16Z)/16:1(9Z)) [Mitochondrial Inner Membrane]
5. Cytidine triphosphate + PA(22:5(4Z,7Z,10Z,13Z,16Z)/16:1(9Z)) => CDP-DG(22:5(4Z,7Z,10Z,13Z,16Z)/16:1(9Z)) + Pyrophosphate; catalysed by Phosphatidate cytidylyltransferase 2 (Cds2); EC 2.7.7.41
6. CDP-DG(22:5(4Z,7Z,10Z,13Z,16Z)/16:1(9Z)) + Glycerol 3-phosphate => Cytidine monophosphate + PGP(22:5(4Z,7Z,10Z,13Z,16Z)/16:1(9Z)); catalysed by CDP-diacylglycerol--glycerol-3-phosphate 3-phosphatidyltransferase, mitochondrial (Pgs1); EC 2.7.8.5
7. Water + PGP(22:5(4Z,7Z,10Z,13Z,16Z)/16:1(9Z)) => PG(22:5(4Z,7Z,10Z,13Z,16Z)/16:1(9Z)) + Phosphate; catalysed by Phosphatidylglycerophosphatase and protein-tyrosine phosphatase 1 (Ptpmt1)
8. CDP-DG(22:5(7Z,10Z,13Z,16Z,19Z)/22:5(7Z,10Z,13Z,16Z,19Z)) + PG(22:5(4Z,7Z,10Z,13Z,16Z)/16:1(9Z)) => Cytidine monophosphate + CL(22:5(4Z,7Z,10Z,13Z,16Z)/16:1(9Z)/22:5(7Z,10Z,13Z,16Z,19Z)/22:5(7Z,10Z,13Z,16Z,19Z)); catalysed by Cardiolipin synthase (CMP-forming) (Crls1)

## Linked pathways
Glycolysis via Dihydroxyacetone phosphate